Cell Envelope Biosynthesis, Cellulose Metabolism in an organism or community that the file does not name
Subsystem of SRR9220394.asm1 (Gibbons-Lab/2021_microbiome_course_data), a genome-scale metabolic model of an organism or community that the file does not name. It holds 3 reactions and 1 gene.
The model file names no subsystems; reactions are grouped by the subsystem or pathway that their identifiers have in BiGG, VMH, KEGG or MetaCyc, so a group may be only a fragment of its pathway.

1. Cellulose synthase  UDP forming
   H2O [cytosol] + 4 UDPglucose [cytosol] => Cellulose (n=4 repeating units) [periplasm] + 4 H+ [cytosol] + 4 UDP [cytosol]

2. Endo 1 4 D glucanase cellolose
   Cellulose (n=4 repeating units) + H2O => 2 Cellobiose  (periplasm)

3. Beta glucosidase  periplasmic
   Cellobiose + H2O => 2 D-Glucose  (periplasm)
   Genes: k141_217_7